wasV1nowV2 (SystemsBioinformatics/cbmpy), a genome-scale metabolic model of Escherichia coli str. K-12 substr. MG1655: subsystems with one or two reactions
The model file names no subsystems; reactions are grouped by the subsystem or pathway that their identifiers have in BiGG, VMH, KEGG or MetaCyc, so a group may be only a fragment of its pathway.

1. L-rhamnose transport via proton symport
   H+ [extraorganism] + L-Rhamnose [extraorganism] => H+ [cytosol] + L-Rhamnose [cytosol]
   Genes: rhaT
Subsystem: Fructose and mannose metabolism

1. ornithine transport via ABC system, EC 3.6.3.21
   ATP [cytosol] + H2O [cytosol] + Ornithine [extraorganism] => ADP [cytosol] + H+ [cytosol] + Ornithine [cytosol] + Phosphate [cytosol]
   Genes: argT and hisQ and hisM and hisP
Subsystem: ORN transport

1. catalase, EC 1.11.1.21, 1.11.1.6
   2 Hydrogen peroxide => 2 H2O + O2  (cytosol)
   Genes: katE or katG
2. superoxide dismutase, EC 1.15.1.1
   2 H+ + 2 Superoxide anion => Hydrogen peroxide + O2  (cytosol)
   Genes: sodA or sodC or sodB
Subsystem: ROS Detoxification

1. thiamine kinase
   ATP + Thiamin <=> ADP + H+ + Thiamin monophosphate  (cytosol)
   Genes: unknown gene
Subsystem: Thiamine metabolism

1. allantoin transport in via proton symport
   Allantoin [extraorganism] + H+ [extraorganism] <=> Allantoin [cytosol] + H+ [cytosol]
   Genes: allW
Subsystem: Purine metabolism

1. Allantoate amidinohydrolase
   Allantoate + H2O => (-)-Ureidoglycolate + Urea  (cytosol)
   Genes: allC
Subsystem: Purine catabolism

1. pyridoxine 5'-phosphate oxidase
   O2 + Pyridoxine 5'-phosphate <=> Hydrogen peroxide + Pyridoxal 5'-phosphate  (cytosol)
   Genes: pdxH
Subsystem: Vitamin B6 metabolism

1. _2-dehydro-3-deoxy-D-gluconate transport via proton symport, reversible
   2-Dehydro-3-deoxy-D-gluconate [extraorganism] + H+ [extraorganism] <=> 2-Dehydro-3-deoxy-D-gluconate [cytosol] + H+ [cytosol]
   Genes: kdgT
Subsystem: Secondary transporters

1. D-sorbitol transport via PEP:Pyr PTS
   Phosphoenolpyruvate [cytosol] + D-Sorbitol [extraorganism] => Pyruvate [cytosol] + D-Sorbitol 6-phosphate [cytosol]
   Genes: srlE and ptsH and srlA and ptsI and srlB
Subsystem: PEP-dependent transporter

1. Hydrogenase (menaquinone8: 2 protons)
   2 H+ [cytosol] + H2 [cytosol] + Menaquinone 8 [cytosol] => 2 H+ [extraorganism] + Menaquinol 8 [cytosol]
   Genes: (hybC and hybO) or (hyaC and hyaA and hyaB)
Subsystem: Energy Metabolism

1. Peptidoglycan subunit synthesis
   Undecaprenyl-diphospho-N-acetylmuramoyl-(N-acetylglucosamine)-L-ala-D-glu-meso-2,6-diaminopimeloyl-D-ala-D-ala => H+ + Peptidoglycan subunit of Escherichia coli + Undecaprenyl diphosphate  (cytosol)
   Genes: unknown gene
Subsystem: Peptidoglycan Metabolism

1. alpha,alpha-trehalase, EC 3.2.1.28
   H2O + Trehalose => 2 D-Glucose  (extraorganism)
   Genes: treA
Subsystem: Starch and sucrose metabolism

1. succinate:fumarate antiporter
   Fumarate [extraorganism] + Succinate [cytosol] <=> Fumarate [cytosol] + Succinate [extraorganism]
   Genes: dcuA or dcuC or dcuB
Subsystem: FUM transport

1. Succinate transport via ABC system
   ATP [cytosol] + H2O [cytosol] + Succinate [extraorganism] => ADP [cytosol] + H+ [cytosol] + Phosphate [cytosol] + Succinate [cytosol]
   Genes: yiaO
Subsystem: SUCC transport

1. HCO3 equilibration reaction, EC 4.2.1.1
   CO2 + H2O <=> H+ + Bicarbonate  (cytosol)
   Genes: cynT or can
Subsystem: Butanoate metabolism

1. Trans-aconitate methyltransferase, EC 2.1.1.144
   trans-Aconitate + S-Adenosyl-L-methionine => E-3-carboxy-2-pentenedioate 6-methyl ester + S-Adenosyl-L-homocysteine  (cytosol)
   Genes: tam
Subsystem: Alternate Carbon

1. Phenethylamine oxidase, EC 1.4.3.21, 1.4.3.22, 1.4.3.4
   H2O + O2 + Phenethylamine => Hydrogen peroxide + Ammonium + Phenylacetaldehyde  (cytosol)
   Genes: tynA
Subsystem: Phenylalanine metabolism

1. ATP maintenance requirement, EC 3.6.1.15, 3.6.1.3, 3.6.1.5
   ATP + H2O => ADP + H+ + Phosphate  (cytosol)
   Genes: unknown gene
Subsystem: Biomass and maintenance functions

1. UTP-glucose-1-phosphate uridylyltransferase
   D-Glucose 1-phosphate + H+ + UTP <=> Diphosphate + UDPglucose  (cytosol)
   Genes: galU
Subsystem: Galactose metabolism

1. Cyanide sulfurtransferase, EC 2.8.1.1
   Hydrogen cyanide + Thiosulfate => H+ + Sulfite + Thiocyanate  (cytosol)
   Genes: glpE
Subsystem: Sulfite metabolism

1. betaine-aldehyde dehydrogenase, EC 1.2.1.8
   Betaine aldehyde + H2O + NADP+ => Glycine betaine + 2 H+ + NADPH  (cytosol)
   Genes: betB
Subsystem: Alternate Carbon and Nitrogen source, Amines and Polyamines Metabolism

1. betaine-aldehyde dehydrogenase, EC 1.2.1.8
   Betaine aldehyde + H2O + NAD+ => Glycine betaine + 2 H+ + NADH  (cytosol)
   Genes: betB
Subsystem: Glycine, serine and threonine metabolism

1. _2C-methyl-D-erythritol 2,4 cyclodiphosphate dehydratase
   2-C-methyl-D-erythritol 2,4-cyclodiphosphate + H+ => 1-hydroxy-2-methyl-2-(E)-butenyl 4-diphosphate + H2O  (cytosol)
   Genes: ispG
Subsystem: Polyprenyl Metabolism

1. arginine/ornithine antiporter
   L-Arginine [extraorganism] + Ornithine [cytosol] <=> L-Arginine [cytosol] + Ornithine [extraorganism]
   Genes: ydgI
Subsystem: ARG transport

1. glutamate-1-semialdehyde aminotransferase
   L-Glutamate 1-semialdehyde => 5-Amino-4-oxopentanoate  (cytosol)
   Genes: hemL
Subsystem: Heme synthesis

1. adenosylhomocysteinase
   S-Adenosyl-L-homocysteine + H2O <=> Adenosine + L-Homocysteine  (cytosol)
   Genes: unknown gene
Subsystem: Methionine and cysteine metabolism

1. tartronate semialdehyde reductase
   2-Hydroxy-3-oxopropanoate + H+ + NADH => (R)-Glycerate + NAD+  (cytosol)
   Genes: garR or glxR
Subsystem: Glyoxylate and dicarboxylate metabolism

1. _2-methylisocitrate dehydratase
   cis-2-Methylaconitate + H2O => methylisocitrate  (cytosol)
   Genes: acnA or acnB
Subsystem: Propanoate metabolism

1. NADH dehydrogenase (ubiquinone-8 & 3.5 protons), EC 1.6.5.3
   4.5 H+ [cytosol] + NADH [cytosol] + Ubiquinone-8 [cytosol] => 3.5 H+ [extraorganism] + NAD+ [cytosol] + Ubiquinol-8 [cytosol]
   Genes: nuoE and nuoF and nuoI and nuoB and nuoN and nuoG and nuoA and nuoH and nuoC and nuoM and nuoL and nuoJ and nuoK
Subsystem: Oxidoreduction of electron transfer metabolites

1. phosphoribosylaminoimidazolesuccinocarboxamide synthase
   5-amino-1-(5-phospho-D-ribosyl)imidazole-4-carboxylate + L-Aspartate + ATP <=> (S)-2-[5-Amino-1-(5-phospho-D-ribosyl)imidazole-4-carboxamido]succinate + ADP + H+ + Phosphate  (cytosol)
   Genes: purC
Subsystem: Purine synthesis

1. Isochorismate Synthase
   chorismate => Isochorismate  (cytosol)
   Genes: menF or entC
Subsystem: Ubiquinone and other terpenoid-quinone biosynthesis

1. Selenophosphate synthase, EC 2.7.9.3
   ATP + H2O + Selenide => AMP + Phosphate + Selenophosphate  (cytosol)
   Genes: selD
Subsystem: Selenoamino acid metabolism